Cardiolipin Biosynthesis CL(18:1(11Z)/16:0/18:1(11Z)/16:1(9Z)) (SMP0093887, PW094908)

Organism: Rattus norvegicus
Category: Metabolic

Summary:
Cardiolipin (CL) is an important component of the inner mitochondrial membrane where it constitutes about 20% of the total lipid composition. It is essential for the optimal function of numerous enzymes that are involved in mitochondrial energy metabolism (Wikipedia). Cardiolipin biosynthesis occurs mainly in the mitochondria, but there also exists an alternative synthesis route for CDP-diacylglycerol that takes place in the endoplasmic reticulum. This second route may supplement this pathway. All membrane-localized enzymes are coloured dark green in the image. First, dihydroxyacetone phosphate (or glycerone phosphate) from glycolysis is used by the cytosolic enzyme glycerol-3-phosphate dehydrogenase [NAD(+)] to synthesize sn-glycerol 3-phosphate. Second, the mitochondrial outer membrane enzyme glycerol-3-phosphate acyltransferase esterifies an acyl-group to the sn-1 position of sn-glycerol 3-phosphate to form 1-acyl-sn-glycerol 3-phosphate (lysophosphatidic acid or LPA). Third, the enzyme 1-acyl-sn-glycerol-3-phosphate acyltransferase converts LPA into phosphatidic acid (PA or 1,2-diacyl-sn-glycerol 3-phosphate) by esterifying an acyl-group to the sn-2 position of the glycerol backbone. PA is then transferred to the inner mitochondrial membrane to continue cardiolipin synthesis. Fourth, magnesium-dependent phosphatidate cytidylyltransferase catalyzes the conversion of PA into CDP-diacylglycerol. Fifth, CDP-diacylglycerol--glycerol-3-phosphate 3-phosphatidyltransferase synthesizes phosphatidylglycerophosphate (PGP). Sixth, phosphatidylglycerophosphatase and protein-tyrosine phosphatase dephosphorylates PGP to form phosphatidylglycerol (PG). Last, cardiolipin synthase catalyzes the synthesis of cardiolipin by transferring a phosphatidyl group from a second CDP-diacylglycerol to PG. It requires a divalent metal cation cofactor.

Reactions and transport:
1. NADH + Dihydroxyacetone phosphate + Hydrogen Ion => NAD + Glycerol 3-phosphate; catalyst: Glycerol-3-phosphate dehydrogenase [NAD(+)], cytoplasmic (Gpd1l)
2. Glycerol 3-phosphate + cis-Vaccenoyl-CoA => Coenzyme A + LPA(18:1(11Z)/0:0); catalyst: Glycerol-3-phosphate acyltransferase 2, mitochondrial (Gpat2)
3. Palmityl-CoA + LPA(18:1(11Z)/0:0) => Coenzyme A + PA(18:1(11Z)/16:0); catalyst: 1-acylglycerol-3-phosphate O-acyltransferase 1
4. Transport: PA(18:1(11Z)/16:0) [Mitochondrial Outer Membrane] => PA(18:1(11Z)/16:0) [Mitochondrial Inner Membrane]
5. Cytidine triphosphate + PA(18:1(11Z)/16:0) => CDP-DG(18:1(11Z)/16:0) + Pyrophosphate; catalyst: Phosphatidate cytidylyltransferase (Cds2); EC 2.7.7.41
6. CDP-DG(18:1(11Z)/16:0) + Glycerol 3-phosphate => Cytidine monophosphate + PGP(18:1(11Z)/16:0); catalyst: CDP-diacylglycerol--glycerol-3-phosphate 3-phosphatidyltransferase (Pgs1); EC 2.7.8.5
7. Water + PGP(18:1(11Z)/16:0) => PG(18:1(11Z)/16:0) + Phosphate; catalyst: Phosphatidylglycerophosphatase and protein-tyrosine phosphatase 1 (Ptpmt1)
8. PG(18:1(11Z)/16:0) + CDP-DG(18:1(11Z)/16:1(9Z)) => Cytidine monophosphate + CL(18:1(11Z)/16:0/18:1(11Z)/16:1(9Z)); catalyst: Cardiolipin synthase (CMP-forming) (Crls1)

Linked pathways:
Glycolysis via Dihydroxyacetone phosphate

Proteins:
Phosphatidate cytidylyltransferase (Cds2, G3V8W2); Phosphatidylglycerophosphatase and protein-tyrosine phosphatase 1 (Ptpmt1, G3V7B6); CDP-diacylglycerol--glycerol-3-phosphate 3-phosphatidyltransferase (Pgs1, D4A5W8); Cardiolipin synthase (CMP-forming) (Crls1, Q5U2V5); Glycerol-3-phosphate dehydrogenase [NAD(+)] (Gpd1l, D3ZAP9); Glycerol-3-phosphate acyltransferase 2, mitochondrial (Gpat2, D3ZI76); 1-acylglycerol-3-phosphate O-acyltransferase 1

Metabolites:
CDP-DG(18:1(11Z)/16:0); CDP-DG(18:1(11Z)/16:1(9Z)); CL(18:1(11Z)/16:0/18:1(11Z)/16:1(9Z)); Coenzyme A; Cytidine monophosphate; Cytidine triphosphate; Dihydroxyacetone phosphate; Glycerol 3-phosphate; Hydrogen Ion; LPA(18:1(11Z)/0:0); NAD; NADH; PA(18:1(11Z)/16:0); PG(18:1(11Z)/16:0); PGP(18:1(11Z)/16:0); Palmityl-CoA; Phosphate; Pyrophosphate; Water; cis-Vaccenoyl-CoA